One subsystem of AGORA 1.03 Lactococcus raffinolactis 4877, a genome-scale metabolic model of Lactococcus raffinolactis 4877: 7 reactions and 2 genes.

1. Cobinamide adenyltransferase, EC 2.5.1.17
   ATP + Cobinamide + H+ ⇌ Adenosyl cobinamide + triphosphate(5-)  (cytosol)
   Genes: unknown gene

2. Adenosyl cobinamide kinase, EC 2.7.1.156
   Adenosyl cobinamide + ATP → Adenosyl cobinamide phosphate + ADP + H+  (cytosol)
   Genes: unknown gene

3. Adenosyl cobinamide phosphate guanyltransferase, EC 2.7.7.62
   Adenosyl cobinamide phosphate + GTP + H+ → Adenosine-GDP-cobinamide + Diphosphate  (cytosol)
   Genes: unknown gene

4. Adenosylcobalamin 5-phosphate synthase, EC 2.7.8.26
   Adenosine-GDP-cobinamide + N1-(alpha-D-ribosyl)-5,6-dimethylbenzimidazole → Adenosylcobalamin + GMP + H+  (cytosol)
   Genes: unknown gene

5. precorrin-8X methylmutase, EC 5.4.99.60
   cobalt-precorrin 8 ⇌ Cobyrinate  (cytosol)
   Genes: g.25584.CDS.2292 or g.25584.CDS.2313

6. precorrin-8X methylmutase, EC 5.4.99.61
   H+ + Precorrin 8 → Hydrogenobyrinate  (cytosol)
   Genes: g.25584.CDS.2313 or g.25584.CDS.2292

7. alpha-ribazole 5-phosphate phosphatase, EC 3.1.3.73
   N1-(5-Phospho-alpha-D-ribosyl)-5,6-dimethylbenzimidazole + H2O → phosphate + N1-(alpha-D-ribosyl)-5,6-dimethylbenzimidazole  (cytosol)
   Genes: unknown gene

Genes: g.25584.CDS.2292, g.25584.CDS.2313

Subsystem: Vitamin B12 metabolism